KBase model GCF_001051995.2: Reactions with no subsystem (part 1 of 2)
Organism: Thauera humireducens
217 reactions and 229 genes.

1. FACOAL160(ISO) (rxn05250_c0), EC 6.2.1.3
   ATP + CoA + fa6 → PPi + AMP + fa6coa  (cytosol)
   Genes: AC731_RS17130 and AC731_RS17855 and AC731_RS15625 and AC731_RS08175 and AC731_RS11760 and AC731_RS08140 and AC731_RS08835 and AC731_RS17830 and AC731_RS08235 and AC731_RS00675 and AC731_RS11130 and AC731_RS08570 and AC731_RS01555

2. isohexadecanoyl-1-acylglycerol-3-phosphate O-acyltransferase (rxn10219_c0), EC 2.3.1.51
   fa6coa + 1-isohexadecanoyl-sn-glycerol 3-phosphate → CoA + H+ + 1,2-diisohexadecanoyl-sn-glycerol 3-phosphate  (cytosol)
   Genes: AC731_RS18395 and AC731_RS17930

3. isohexadecanoyl-phosphatidate cytidylyltransferase (rxn10225_c0), EC 2.7.7.41
   CTP + 1,2-diisohexadecanoyl-sn-glycerol 3-phosphate ⇌ PPi + H+ + CDP-1,2-diisohexadecanoylglycerol  (cytosol)
   Genes: AC731_RS05080

4. isohexadecanoyl-CDPdiacylglycerol-serine O-phosphatidyltransferase (rxn10231_c0), EC 2.7.8.8
   L-Serine + CDP-1,2-diisohexadecanoylglycerol → CMP + 2 H+ + Diisohexadecanoylphosphatidylserine  (cytosol)
   Genes: AC731_RS09305

5. isohexadecanoyl-phosphatidylserine decarboxylase (rxn10237_c0), EC 4.1.1.65
   2 H+ + Diisohexadecanoylphosphatidylserine ⇌ CO2 + Diisohexadecanoylphosphatidylethanolamine  (cytosol)
   Genes: AC731_RS13020

6. isohexadecanoyl-CDPdiacylglycerol:sn-glycerol-3-phosphate 3-phosphatidyltransferase (rxn10264_c0), EC 2.7.8.5
   Glycerol-3-phosphate + CDP-1,2-diisohexadecanoylglycerol ⇌ CMP + Diisohexadecanoylphosphatidylglycerophosphate  (cytosol)
   Genes: AC731_RS04185

7. isohexadecanoyl-Phosphatidylglycerophosphate phosphohydrolase (rxn10270_c0), EC 3.1.3.27
   H2O + Diisohexadecanoylphosphatidylglycerophosphate → Phosphate + H+ + Diisohexadecanoylphosphatidylglycerol  (cytosol)
   Genes: AC731_RS16655

8. isohexadecanoyl-cardiolipin synthase (rxn10342_c0)
   2 Diisohexadecanoylphosphatidylglycerol ⇌ Glycerol + Isohexadecanoylcardiolipin (B. subtilis)  (cytosol)
   Genes: AC731_RS12460

9. stearoyl-cardiolipin synthase (rxn10336_c0)
   2 Phosphatidylglycerol dioctadecanoyl ⇌ Glycerol + Stearoylcardiolipin (B. subtilis)  (cytosol)
   Genes: AC731_RS12460

10. isoheptadecanoyl-cardiolipin synthase (rxn10337_c0)
   2 Diisoheptadecanoylphosphatidylglycerol ⇌ Glycerol + Isoheptadecanoylcardiolipin (B. subtilis)  (cytosol)
   Genes: AC731_RS12460

11. anteisoheptadecanoyl-cardiolipin synthase (rxn10338_c0)
   2 Dianteisoheptadecanoylphosphatidylglycerol ⇌ Glycerol + Anteisoheptadecanoylcardiolipin (B. subtilis)  (cytosol)
   Genes: AC731_RS12460

12. myristoyl-cardiolipin synthase (rxn10335_c0)
   2 Phosphatidylglycerol ditetradecanoyl ⇌ Glycerol + Myristoylcardiolipin (B. subtilis)  (cytosol)
   Genes: AC731_RS12460

13. isopentadecanoyl-cardiolipin synthase (rxn10340_c0)
   2 Diisopentadecanoylphosphatidylglycerol ⇌ Glycerol + Isopentadecanoylcardiolipin (B. subtilis)  (cytosol)
   Genes: AC731_RS12460

14. palmitoyl-cardiolipin synthase (rxn10334_c0)
   2 Phosphatidylglycerol dihexadecanoyl ⇌ Glycerol + Palmitoylcardiolipin (B. subtilis)  (cytosol)
   Genes: AC731_RS12460

15. isotetradecanoyl-cardiolipin synthase (rxn10339_c0)
   2 Diisotetradecanoylphosphatidylglycerol ⇌ Glycerol + Isotetradecanoylcardiolipin (B. subtilis)  (cytosol)
   Genes: AC731_RS12460

16. anteisopentadecanoyl-cardiolipin synthase (rxn10341_c0)
   2 Dianteisopentadecanoylphosphatidylglycerol ⇌ Glycerol + Anteisopentadecanoylcardiolipin (B. subtilis)  (cytosol)
   Genes: AC731_RS12460

17. GramNegativeBiomass auto biomass (bio1_biomass)
   35.5403 H2O + 40.1102 ATP + 0.00309647 NAD + 0.00309647 NADP + 0.00309647 CoA + 0.00309647 FAD + 0.00309647 Pyridoxal phosphate + 0.00309647 S-Adenosyl-L-methionine + 0.219088 L-Glutamate + 0.00309647 Heme + 0.00309647 Mn2+ + 0.50987 Glycine + 0.00309647 Zn2+ + 0.427934 L-Alanine + 0.135407 GTP + 0.285438 L-Lysine + 0.200831 L-Aspartate + 0.00309647 GSH + 0.00309647 Sulfate + 0.246697 L-Arginine + 0.0841036 CTP + 0.219088 L-Glutamine + 0.179456 L-Serine + 0.00309647 TPP + 0.00309647 Cu2+ + 0.127801 L-Methionine + 0.0908319 UTP + 0.00309647 Ca2+ + 0.0472019 L-Tryptophan + 0.154519 L-Phenylalanine + 0.120677 L-Tyrosine + 0.0761465 L-Cysteine + 0.00309647 Tetrahydrofolate + 0.00309647 Cl- + 0.375389 L-Leucine + 0.0107641 dATP + 0.00309647 Putrescine + 0.0792636 L-Histidine + 0.184355 L-Proline + 0.200831 L-Asparagine + 0.00309647 Co2+ + 0.352233 L-Valine + 0.211073 L-Threonine + 0.00309647 Calomide + 0.00309647 10-Formyltetrahydrofolate + 0.00309647 K+ + 0.00309647 Riboflavin + 0.0212718 dGTP + 0.00309647 Mg + 0.00309647 Spermidine + 0.241799 L-Isoleucine + 0.00309647 5-Methyltetrahydrofolate + 0.0212718 dCTP + 0.0107641 TTP + 0.00309647 Siroheme + 0.0250106 Bactoprenyl diphosphate + 0.00309647 Fe2+ + 0.00309647 fe3 + 0.00309647 ACP + 0.00309647 2-Demethylmenaquinone 8 + 0.0250106 core oligosaccharide lipid A + 0.00309647 Menaquinone 8 + 0.010648 phosphatidylethanolamine dioctadecanoyl + 0.010648 Phosphatidylglycerol dioctadecanoyl + 0.00309647 Ubiquinone-8 + 0.0250106 Peptidoglycan polymer (n subunits) + 0.010648 Diisoheptadecanoylphosphatidylethanolamine + 0.010648 Dianteisoheptadecanoylphosphatidylethanolamine + 0.010648 Diisoheptadecanoylphosphatidylglycerol + 0.010648 Dianteisoheptadecanoylphosphatidylglycerol + 0.010648 Stearoylcardiolipin (B. subtilis) + 0.010648 Isoheptadecanoylcardiolipin (B. subtilis) + 0.010648 Anteisoheptadecanoylcardiolipin (B. subtilis) + Protein biosynthesis + DNA replication + RNA transcription → 40 ADP + 39.9969 Phosphate + 0.48459 PPi + 40 H+ + 0.00309647 Dimethylbenzimidazole + 0.00309647 Cobinamide + Biomass + 0.00309647 apo-ACP + 0.0250106 Peptidoglycan polymer (n-1 subunits)  (cytosol)

18. Teichoic acid (glucose substituted) export (rxn10195_c0), EC 3.6.3.40
   Prenol-45n teichoic acid-glucose substituted + Peptidoglycan polymer (n-1 subunits) ⇌ H+ + Undecaprenylphosphate + glycerol teichoic acid (n=45), linked, glucose substituted  (cytosol)
   Genes: AC731_RS13165

19. Teichoic acid (unsubstituted) export (rxn10194_c0), EC 3.6.3.40
   Prenol-45n teichoic acid + Peptidoglycan polymer (n-1 subunits) ⇌ H+ + Undecaprenylphosphate + glycerol teichoic acid (n=45), linked, unsubstituted  (cytosol)
   Genes: AC731_RS13165

20. Teichoic acid (D-alanine substituted) export (rxn10196_c0), EC 3.6.3.40
   Prenol-45n teichoic acid-alanine substituted + Peptidoglycan polymer (n-1 subunits) ⇌ H+ + Undecaprenylphosphate + glycerol teichoic acid (n=45), linked, D-ala substituted  (cytosol)
   Genes: AC731_RS13165

21. Peptidoglycan subunit synthesis (rxn10199_c0)
   Undecaprenyl-diphospho-N-acetylmuramoyl--N-acetylglucosamine-L-ala-D-glu-meso-2-6-diaminopimeloyl-D-ala-D-ala + Peptidoglycan polymer (n-1 subunits) ⇌ Bactoprenyl diphosphate + Peptidoglycan polymer (n subunits)  (cytosol)
   Genes: AC731_RS17540

22. isohexadecanoyl-Diacylglycerol kinase (rxn10258_c0), EC 2.7.1.107
   ATP + 1,2-Diisohexadecanoyl-sn-glycerol ⇌ ADP + 1,2-diisohexadecanoyl-sn-glycerol 3-phosphate  (cytosol)
   Genes: AC731_RS02390 and AC731_RS05940

23. isohexadecanoyl-glycerol-3-phosphate O-acyltransferase (rxn10210_c0), EC 2.3.1.15
   Glycerol-3-phosphate + fa6coa → CoA + 1-isohexadecanoyl-sn-glycerol 3-phosphate  (cytosol)
   Genes: AC731_RS10665 and AC731_RS06810

24. 14-methyl-pentadecanoyl-ACP:[acyl-carrier-protein] transferase (rxn05456_c0), EC 2.3.1.0
   CoA + 2 H+ + 14-methyl-pentadecanoyl-ACP ⇌ fa6coa + ACP  (cytosol)
   Genes: AC731_RS06800

25. [Acyl-carrier-protein] acetyltransferase (rxn05457_c0)
   CoA + Myristoyl-ACP ⇌ Myristoyl-CoA + ACP  (cytosol)
   Genes: AC731_RS06800

26. myristoyl-glycerol-3-phosphate O-acyltransferase (rxn10203_c0), EC 2.3.1.15
   Glycerol-3-phosphate + Myristoyl-CoA → CoA + 1-tetradecanoyl-sn-glycerol 3-phosphate  (cytosol)
   Genes: AC731_RS10665 and AC731_RS06810

27. myristoyl-1-acylglycerol-3-phosphate O-acyltransferase (rxn10212_c0), EC 2.3.1.51
   H+ + Myristoyl-CoA + 1-tetradecanoyl-sn-glycerol 3-phosphate → CoA + 1,2-ditetradecanoyl-sn-glycerol 3-phosphate  (cytosol)
   Genes: AC731_RS18395 and AC731_RS17930

28. stearyl-ACP:[acyl-carrier-protein] transferase (rxn05459_c0), EC 2.3.1.3
   CoA + H+ + Octodecanoyl-ACP ⇌ strcoa + ACP  (cytosol)
   Genes: AC731_RS06800

29. stearoyl-1-acylglycerol-3-phosphate O-acyltransferase (rxn10213_c0), EC 2.3.1.51
   H+ + strcoa + 1-octadecanoyl-sn-glycerol 3-phosphate → CoA + 1,2-dioctadecanoyl-sn-glycerol 3-phosphate  (cytosol)
   Genes: AC731_RS18395 and AC731_RS17930

30. 13-methyl-tetra-decanoyl-ACP:[acyl-carrier-protein] transferase (rxn05453_c0), EC 2.3.1.0
   CoA + 2 H+ + 13-methyl-tetra-decanoyl-ACP ⇌ fa3coa + ACP  (cytosol)
   Genes: AC731_RS06800

31. isopentadecanoyl-glycerol-3-phosphate O-acyltransferase (rxn10208_c0), EC 2.3.1.15
   Glycerol-3-phosphate + fa3coa → CoA + 1-isopentadecanoyl-sn-glycerol 3-phosphate  (cytosol)
   Genes: AC731_RS10665 and AC731_RS06810

32. isopentadecanoyl-1-acylglycerol-3-phosphate O-acyltransferase (rxn10217_c0), EC 2.3.1.51
   fa3coa + 1-isopentadecanoyl-sn-glycerol 3-phosphate → CoA + H+ + 1,2-diisopentadecanoyl-sn-glycerol 3-phosphate  (cytosol)
   Genes: AC731_RS18395 and AC731_RS17930

33. isopentadecanoyl-Diacylglycerol kinase (rxn10256_c0), EC 2.7.1.107
   ATP + 1,2-Diisopentadecanoyl-sn-glycerol ⇌ ADP + 1,2-diisopentadecanoyl-sn-glycerol 3-phosphate  (cytosol)
   Genes: AC731_RS02390 and AC731_RS05940

34. isopentadecanoyl-phosphatidate cytidylyltransferase (rxn10223_c0), EC 2.7.7.41
   CTP + 1,2-diisopentadecanoyl-sn-glycerol 3-phosphate ⇌ PPi + H+ + CDP-1,2-diisopentadecanoylglycerol  (cytosol)
   Genes: AC731_RS05080

35. isopentadecanoyl-CDPdiacylglycerol:sn-glycerol-3-phosphate 3-phosphatidyltransferase (rxn10262_c0), EC 2.7.8.5
   Glycerol-3-phosphate + CDP-1,2-diisopentadecanoylglycerol ⇌ CMP + Diisopentadecanoylphosphatidylglycerophosphate  (cytosol)
   Genes: AC731_RS04185

36. isopentadecanoyl-Phosphatidylglycerophosphate phosphohydrolase (rxn10268_c0), EC 3.1.3.27
   H2O + Diisopentadecanoylphosphatidylglycerophosphate → Phosphate + H+ + Diisopentadecanoylphosphatidylglycerol  (cytosol)
   Genes: AC731_RS16655

37. isopentadecanoyl-CDPdiacylglycerol-serine O-phosphatidyltransferase (rxn10229_c0), EC 2.7.8.8
   L-Serine + CDP-1,2-diisopentadecanoylglycerol → CMP + 2 H+ + Diisopentadecanoylphosphatidylserine  (cytosol)
   Genes: AC731_RS09305

38. isopentadecanoyl-phosphatidylserine decarboxylase (rxn10235_c0), EC 4.1.1.65
   2 H+ + Diisopentadecanoylphosphatidylserine ⇌ CO2 + Diisopentadecanoylphosphatidylethanolamine  (cytosol)
   Genes: AC731_RS13020

39. 2-methylbutanoyl-CoA:[acyl-carrier-protein] transferase (rxn05358_c0), EC 2.3.1.0
   2-Methylbutyryl-CoA + ACP ⇌ CoA + H+ + 2-methylbutyryl-ACP  (cytosol)
   Genes: AC731_RS06800

40. 4-methyl-3-oxo-hexanoyl-ACP:malonyl-[acyl-carrier-protein] C-acyltransferase (decarboxylating) (rxn05359_c0), EC 2.3.1.0
   Malonyl-acyl-carrierprotein- + 2-methylbutyryl-ACP → CO2 + ACP + 4-methyl-3-oxo-hexanoyl-ACP  (cytosol)
   Genes: AC731_RS06785 and AC731_RS06805

41. 2-methylpropionyl-CoA:[acyl-carrier-protein] transferase (rxn05408_c0), EC 2.3.1.0
   Isobutyryl-CoA + ACP ⇌ CoA + H+ + isobutyryl-ACP  (cytosol)
   Genes: AC731_RS06800

42. 2-methylpropionyl-ACP:malonyl-[acyl-carrier-protein] C-acyltransferase (decarboxylating) (rxn05409_c0), EC 2.3.1.0
   Malonyl-acyl-carrierprotein- + isobutyryl-ACP → CO2 + ACP + 4-methyl-3-oxo-pentanoyl-ACP  (cytosol)
   Genes: AC731_RS06785 and AC731_RS06805

43. 14-methyl-hexa-decanoyl-ACP:[acyl-carrier-protein] transferase (rxn05452_c0), EC 2.3.1.0
   CoA + 2 H+ + 14-methyl-hexa-decanoyl-ACP ⇌ fa12coa + ACP  (cytosol)
   Genes: AC731_RS06800

44. anteisoheptadecanoyl-1-acylglycerol-3-phosphate O-acyltransferase (rxn10215_c0), EC 2.3.1.51
   fa12coa + 1-anteisoheptadecanoyl-sn-glycerol 3-phosphate → CoA + H+ + 1,2-dianteisoheptadecanoyl-sn-glycerol 3-phosphate  (cytosol)
   Genes: AC731_RS18395 and AC731_RS17930

45. anteisoheptadecanoyl-Diacylglycerol kinase (rxn10254_c0), EC 2.7.1.107
   ATP + 1,2-Dianteisoheptadecanoyl-sn-glycerol ⇌ ADP + 1,2-dianteisoheptadecanoyl-sn-glycerol 3-phosphate  (cytosol)
   Genes: AC731_RS02390 and AC731_RS05940

46. anteisoheptadecanoyl-phosphatidate cytidylyltransferase (rxn10221_c0), EC 2.7.7.41
   CTP + 1,2-dianteisoheptadecanoyl-sn-glycerol 3-phosphate ⇌ PPi + H+ + CDP-1,2-dianteisoheptadecanoylglycerol  (cytosol)
   Genes: AC731_RS05080

47. anteisoheptadecanoyl-CDPdiacylglycerol-serine O-phosphatidyltransferase (rxn10227_c0), EC 2.7.8.8
   L-Serine + CDP-1,2-dianteisoheptadecanoylglycerol → CMP + 2 H+ + Dianteisoheptadecanoylphosphatidylserine  (cytosol)
   Genes: AC731_RS09305

48. anteisoheptadecanoyl-phosphatidylserine decarboxylase (rxn10233_c0), EC 4.1.1.65
   2 H+ + Dianteisoheptadecanoylphosphatidylserine ⇌ CO2 + Dianteisoheptadecanoylphosphatidylethanolamine  (cytosol)
   Genes: AC731_RS13020

49. anteisoheptadecanoyl-CDPdiacylglycerol:sn-glycerol-3-phosphate 3-phosphatidyltransferase (rxn10260_c0), EC 2.7.8.5
   Glycerol-3-phosphate + CDP-1,2-dianteisoheptadecanoylglycerol ⇌ CMP + Dianteisoheptadecanoylphosphatidylglycerophosphate  (cytosol)
   Genes: AC731_RS04185

50. anteisoheptadecanoyl-Phosphatidylglycerophosphate phosphohydrolase (rxn10266_c0), EC 3.1.3.27
   H2O + Dianteisoheptadecanoylphosphatidylglycerophosphate → Phosphate + H+ + Dianteisoheptadecanoylphosphatidylglycerol  (cytosol)
   Genes: AC731_RS16655

51. anteisoheptadecanoyl-glycerol-3-phosphate O-acyltransferase (rxn10206_c0), EC 2.3.1.15
   Glycerol-3-phosphate + fa12coa → CoA + 1-anteisoheptadecanoyl-sn-glycerol 3-phosphate  (cytosol)
   Genes: AC731_RS10665 and AC731_RS06810

52. 12-methyl-tetra-decanoyl-ACP:[acyl-carrier-protein] transferase (rxn05451_c0), EC 2.3.1.0
   CoA + 2 H+ + 12-methyl-tetra-decanoyl-ACP ⇌ fa4coa + ACP  (cytosol)
   Genes: AC731_RS06800

53. anteisopentadecanoyl-glycerol-3-phosphate O-acyltransferase (rxn10209_c0), EC 2.3.1.15
   Glycerol-3-phosphate + fa4coa → CoA + 1-anteisopentadecanoyl-sn-glycerol 3-phosphate  (cytosol)
   Genes: AC731_RS10665 and AC731_RS06810

54. anteisopentadecanoyl-1-acylglycerol-3-phosphate O-acyltransferase (rxn10218_c0), EC 2.3.1.51
   fa4coa + 1-anteisopentadecanoyl-sn-glycerol 3-phosphate → CoA + H+ + 1,2-dianteisopentadecanoyl-sn-glycerol 3-phosphate  (cytosol)
   Genes: AC731_RS18395 and AC731_RS17930

55. anteisopentadecanoyl-phosphatidate cytidylyltransferase (rxn10224_c0), EC 2.7.7.41
   CTP + 1,2-dianteisopentadecanoyl-sn-glycerol 3-phosphate ⇌ PPi + H+ + CDP-1,2-dianteisopentadecanoylglycerol  (cytosol)
   Genes: AC731_RS05080

56. anteisopentadecanoyl-CDPdiacylglycerol-serine O-phosphatidyltransferase (rxn10230_c0), EC 2.7.8.8
   L-Serine + CDP-1,2-dianteisopentadecanoylglycerol → CMP + 2 H+ + Dianteisopentadecanoylphosphatidylserine  (cytosol)
   Genes: AC731_RS09305

57. anteisopentadecanoyl-phosphatidylserine decarboxylase (rxn10236_c0), EC 4.1.1.65
   2 H+ + Dianteisopentadecanoylphosphatidylserine ⇌ CO2 + Dianteisopentadecanoylphosphatidylethanolamine  (cytosol)
   Genes: AC731_RS13020

58. anteisopentadecanoyl-CDPdiacylglycerol:sn-glycerol-3-phosphate 3-phosphatidyltransferase (rxn10263_c0), EC 2.7.8.5
   Glycerol-3-phosphate + CDP-1,2-dianteisopentadecanoylglycerol ⇌ CMP + Dianteisopentadecanoylphosphatidylglycerophosphate  (cytosol)
   Genes: AC731_RS04185

59. anteisopentadecanoyl-Phosphatidylglycerophosphate phosphohydrolase (rxn10269_c0), EC 3.1.3.27
   H2O + Dianteisopentadecanoylphosphatidylglycerophosphate → Phosphate + H+ + Dianteisopentadecanoylphosphatidylglycerol  (cytosol)
   Genes: AC731_RS16655

60. anteisopentadecanoyl-Diacylglycerol kinase (rxn10257_c0), EC 2.7.1.107
   ATP + 1,2-Dianteisopentadecanoyl-sn-glycerol ⇌ ADP + 1,2-dianteisopentadecanoyl-sn-glycerol 3-phosphate  (cytosol)
   Genes: AC731_RS02390 and AC731_RS05940

61. 12-methyl-tridecanoyl-ACP:[acyl-carrier-protein] transferase (rxn05455_c0), EC 2.3.1.0
   CoA + 2 H+ + 12-methyl-tridecanoyl-ACP ⇌ fa1coa + ACP  (cytosol)
   Genes: AC731_RS06800

62. isotetradecanoyl-1-acylglycerol-3-phosphate O-acyltransferase (rxn10216_c0), EC 2.3.1.51
   fa1coa + 1-isotetradecanoyl-sn-glycerol 3-phosphate → CoA + H+ + 1,2-diisotetradecanoyl-sn-glycerol 3-phosphate  (cytosol)
   Genes: AC731_RS18395 and AC731_RS17930

63. isotetradecanoyl-phosphatidate cytidylyltransferase (rxn10222_c0), EC 2.7.7.41
   CTP + 1,2-diisotetradecanoyl-sn-glycerol 3-phosphate ⇌ PPi + H+ + CDP-1,2-diisotetradecanoylglycerol  (cytosol)
   Genes: AC731_RS05080

64. isotetradecanoyl-CDPdiacylglycerol-serine O-phosphatidyltransferase (rxn10228_c0), EC 2.7.8.8
   L-Serine + CDP-1,2-diisotetradecanoylglycerol → CMP + 2 H+ + Diisotetradecanoylphosphatidylserine  (cytosol)
   Genes: AC731_RS09305

65. isotetradecanoyl-phosphatidylserine decarboxylase (rxn10234_c0), EC 4.1.1.65
   2 H+ + Diisotetradecanoylphosphatidylserine ⇌ CO2 + Diisotetradecanoylphosphatidylethanolamine  (cytosol)
   Genes: AC731_RS13020

66. isotetradecanoyl-CDPdiacylglycerol:sn-glycerol-3-phosphate 3-phosphatidyltransferase (rxn10261_c0), EC 2.7.8.5
   Glycerol-3-phosphate + CDP-1,2-diisotetradecanoylglycerol ⇌ CMP + Diisotetradecanoylphosphatidylglycerophosphate  (cytosol)
   Genes: AC731_RS04185

67. isotetradecanoyl-Phosphatidylglycerophosphate phosphohydrolase (rxn10267_c0), EC 3.1.3.27
   H2O + Diisotetradecanoylphosphatidylglycerophosphate → Phosphate + H+ + Diisotetradecanoylphosphatidylglycerol  (cytosol)
   Genes: AC731_RS16655

68. isotetradecanoyl-Diacylglycerol kinase (rxn10255_c0), EC 2.7.1.107
   ATP + 1,2-Diisotetradecanoyl-sn-glycerol ⇌ ADP + 1,2-diisotetradecanoyl-sn-glycerol 3-phosphate  (cytosol)
   Genes: AC731_RS02390 and AC731_RS05940

69. isotetradecanoyl-glycerol-3-phosphate O-acyltransferase (rxn10207_c0), EC 2.3.1.15
   Glycerol-3-phosphate + fa1coa → CoA + 1-isotetradecanoyl-sn-glycerol 3-phosphate  (cytosol)
   Genes: AC731_RS10665 and AC731_RS06810

70. 15-methyl-hexa-decanoyl-ACP:[acyl-carrier-protein] transferase (rxn05454_c0), EC 2.3.1.0
   CoA + 2 H+ + 15-methyl-hexa-decanoyl-ACP ⇌ fa11coa + ACP  (cytosol)
   Genes: AC731_RS06800

71. isoheptadecanoyl-glycerol-3-phosphate O-acyltransferase (rxn10205_c0), EC 2.3.1.15
   Glycerol-3-phosphate + fa11coa → CoA + 1-isoheptadecanoyl-sn-glycerol 3-phosphate  (cytosol)
   Genes: AC731_RS10665 and AC731_RS06810

72. isoheptadecanoyl-1-acylglycerol-3-phosphate O-acyltransferase (rxn10214_c0), EC 2.3.1.51
   fa11coa + 1-isoheptadecanoyl-sn-glycerol 3-phosphate → CoA + H+ + 1,2-diisoheptadecanoyl-sn-glycerol 3-phosphate  (cytosol)
   Genes: AC731_RS18395 and AC731_RS17930

73. isoheptadecanoyl-Diacylglycerol kinase (rxn10253_c0), EC 2.7.1.107
   ATP + 1,2-Diisoheptadecanoyl-sn-glycerol ⇌ ADP + 1,2-diisoheptadecanoyl-sn-glycerol 3-phosphate  (cytosol)
   Genes: AC731_RS02390 and AC731_RS05940

74. isoheptadecanoyl-phosphatidate cytidylyltransferase (rxn10220_c0), EC 2.7.7.41
   CTP + 1,2-diisoheptadecanoyl-sn-glycerol 3-phosphate ⇌ PPi + H+ + CDP-1,2-diisoheptadecanoylglycerol  (cytosol)
   Genes: AC731_RS05080

75. isoheptadecanoyl-CDPdiacylglycerol-serine O-phosphatidyltransferase (rxn10226_c0), EC 2.7.8.8
   L-Serine + CDP-1,2-diisoheptadecanoylglycerol → CMP + 2 H+ + Diisoheptadecanoylphosphatidylserine  (cytosol)
   Genes: AC731_RS09305

76. isoheptadecanoyl-phosphatidylserine decarboxylase (rxn10232_c0), EC 4.1.1.65
   2 H+ + Diisoheptadecanoylphosphatidylserine ⇌ CO2 + Diisoheptadecanoylphosphatidylethanolamine  (cytosol)
   Genes: AC731_RS13020

77. isoheptadecanoyl-CDPdiacylglycerol:sn-glycerol-3-phosphate 3-phosphatidyltransferase (rxn10259_c0), EC 2.7.8.5
   Glycerol-3-phosphate + CDP-1,2-diisoheptadecanoylglycerol ⇌ CMP + Diisoheptadecanoylphosphatidylglycerophosphate  (cytosol)
   Genes: AC731_RS04185

78. isoheptadecanoyl-Phosphatidylglycerophosphate phosphohydrolase (rxn10265_c0), EC 3.1.3.27
   H2O + Diisoheptadecanoylphosphatidylglycerophosphate → Phosphate + H+ + Diisoheptadecanoylphosphatidylglycerol  (cytosol)
   Genes: AC731_RS16655

79. 3-methylbutanoyl-CoA:[acyl-carrier-protein] transferase (rxn05383_c0), EC 2.3.1.0
   Isovaleryl-CoA + ACP ⇌ CoA + H+ + isovaleryl-ACP  (cytosol)
   Genes: AC731_RS06800

80. 3-methylbutanoyl-ACP:malonyl-[acyl-carrier-protein] C-acyltransferase (decarboxylating) (rxn05384_c0), EC 2.3.1.0
   Malonyl-acyl-carrierprotein- + isovaleryl-ACP → CO2 + ACP + 5-methyl-3-oxo-hexanoyl-ACP  (cytosol)
   Genes: AC731_RS06785 and AC731_RS06805

81. 5-methyl-3-oxo-hexanoyl-ACP:NADP+ oxidoreductase (rxn05385_c0), EC 1.1.1.0
   NADPH + H+ + 5-methyl-3-oxo-hexanoyl-ACP ⇌ NADP + 5-methyl-3-hydroxy-hexanoyl-ACP  (cytosol)
   Genes: AC731_RS16990 and AC731_RS08580 and AC731_RS16830 and AC731_RS06795 and AC731_RS08320 and AC731_RS08820 and AC731_RS08230 and AC731_RS08715 and AC731_RS08460 and AC731_RS08520 and AC731_RS08455 and AC731_RS16845 and AC731_RS08840

82. 5-methyl-3-hydroxy-hexanoyl-ACP hydro-lyase (rxn05386_c0), EC 4.2.1.0
   5-methyl-3-hydroxy-hexanoyl-ACP → H2O + 5-methyl-trans-hex-2-enoyl-ACP  (cytosol)

83. 5-methyl-trans-hex-2-enoyl-ACP:NAD+ oxidoreductase (A-specific) (rxn05439_c0), EC 1.3.1.0
   NADH + H+ + 5-methyl-trans-hex-2-enoyl-ACP → NAD + 5-methyl-hexanoyl-ACP  (cytosol)
   Genes: AC731_RS07450 and AC731_RS08065 and AC731_RS04050

84. 5-methyl-hexanoyl-ACP:malonyl-[acyl-carrier-protein] C-acyltransferase (decarboxylating) (rxn05388_c0), EC 2.3.1.0
   Malonyl-acyl-carrierprotein- + 5-methyl-hexanoyl-ACP → CO2 + ACP + 7-methyl-3-oxo-octanoyl-ACP  (cytosol)
   Genes: AC731_RS06785 and AC731_RS06805

85. 7-methyl-3-oxo-octanoyl-ACP:NADP+ oxidoreductase (rxn05389_c0), EC 1.1.1.0
   NADPH + H+ + 7-methyl-3-oxo-octanoyl-ACP ⇌ NADP + 7-methyl-3-hydroxy-octanoyl-ACP  (cytosol)
   Genes: AC731_RS16990 and AC731_RS08580 and AC731_RS16845 and AC731_RS06795 and AC731_RS08820 and AC731_RS08320 and AC731_RS08460 and AC731_RS08715 and AC731_RS08230 and AC731_RS08520 and AC731_RS08455 and AC731_RS16830 and AC731_RS08840

86. 7-methyl-3-hydroxy-octanoyl-ACP hydro-lyase (rxn05390_c0), EC 4.2.1.0
   7-methyl-3-hydroxy-octanoyl-ACP → H2O + 7-methyl-trans-oct-2-enoyl-ACP  (cytosol)

87. 7-methyl-trans-oct-2-enoyl-ACP:NAD+ oxidoreductase (A-specific) (rxn05440_c0), EC 1.3.1.0
   NADH + H+ + 7-methyl-trans-oct-2-enoyl-ACP → NAD + 7-methyl-octanoyl-ACP  (cytosol)
   Genes: AC731_RS04050 and AC731_RS07450 and AC731_RS08065

88. 7-methyl-octanoyl-ACP:malonyl-[acyl-carrier-protein] C-acyltransferase (decarboxylating) (rxn05392_c0), EC 2.3.1.0
   Malonyl-acyl-carrierprotein- + 7-methyl-octanoyl-ACP → CO2 + ACP + 9-methyl-3-oxo-decanoyl-ACP  (cytosol)
   Genes: AC731_RS06785 and AC731_RS06805

89. 9-methyl-3-oxo-decanoyl-ACP:NADP+ oxidoreductase (rxn05393_c0), EC 1.1.1.0
   NADPH + H+ + 9-methyl-3-oxo-decanoyl-ACP ⇌ NADP + 9-methyl-3-hydroxy-decanoyl-ACP  (cytosol)
   Genes: AC731_RS16990 and AC731_RS08580 and AC731_RS06795 and AC731_RS16830 and AC731_RS08320 and AC731_RS08820 and AC731_RS08230 and AC731_RS08460 and AC731_RS08715 and AC731_RS08520 and AC731_RS08455 and AC731_RS16845 and AC731_RS08840

90. 9-methyl-3-hydroxy-decanoyl-ACP hydro-lyase (rxn05394_c0), EC 4.2.1.0
   9-methyl-3-hydroxy-decanoyl-ACP → H2O + 9-methyl-trans-dec-2-enoyl-ACP  (cytosol)

91. 9-methyl-trans-dec-2-enoyl-ACP:NAD+ oxidoreductase (A-specific) (rxn05441_c0), EC 1.3.1.0
   NADH + H+ + 9-methyl-trans-dec-2-enoyl-ACP → NAD + 9-methyl-decanoyl-ACP  (cytosol)
   Genes: AC731_RS08065 and AC731_RS04050 and AC731_RS07450

92. 9-methyl-decanoyl-ACP:malonyl-[acyl-carrier-protein] C-acyltransferase (decarboxylating) (rxn05396_c0), EC 2.3.1.0
   Malonyl-acyl-carrierprotein- + 9-methyl-decanoyl-ACP → CO2 + ACP + 11-methyl-3-oxo-dodecanoyl-ACP  (cytosol)
   Genes: AC731_RS06785 and AC731_RS06805

93. 11-methyl-3-oxo-dodecanoyl-ACP:NADP+ oxidoreductase (rxn05397_c0), EC 1.1.1.0
   NADPH + H+ + 11-methyl-3-oxo-dodecanoyl-ACP ⇌ NADP + 11-methyl-3-hydroxy-dodecanoyl-ACP  (cytosol)
   Genes: AC731_RS16990 and AC731_RS08580 and AC731_RS06795 and AC731_RS16830 and AC731_RS08320 and AC731_RS08820 and AC731_RS08230 and AC731_RS08460 and AC731_RS08715 and AC731_RS08520 and AC731_RS08455 and AC731_RS16845 and AC731_RS08840

94. 11-methyl-3-hydroxy-dodecanoyl-ACP hydro-lyase (rxn05398_c0), EC 4.2.1.0
   11-methyl-3-hydroxy-dodecanoyl-ACP → H2O + 11-methyl-trans-dodec-2-enoyl-ACP  (cytosol)

95. 11-methyl-trans-dodec-2-enoyl-ACP:NAD+ oxidoreductase (A-specific) (rxn05442_c0), EC 1.3.1.0
   NADH + H+ + 11-methyl-trans-dodec-2-enoyl-ACP → NAD + 11-methyl-dodecanoyl-ACP  (cytosol)
   Genes: AC731_RS08065 and AC731_RS04050 and AC731_RS07450

96. 11-methyl-dodecanoyl-ACP:malonyl-[acyl-carrier-protein] C-acyltransferase (decarboxylating) (rxn05400_c0), EC 2.3.1.0
   Malonyl-acyl-carrierprotein- + 11-methyl-dodecanoyl-ACP → CO2 + ACP + 13-methyl-3-oxo-tetra-decanoyl-ACP  (cytosol)
   Genes: AC731_RS06785 and AC731_RS06805

97. 13-methyl-3-oxo-tetra-decanoyl-ACP:NADP+ oxidoreductase (rxn05401_c0), EC 1.1.1.0
   NADPH + H+ + 13-methyl-3-oxo-tetra-decanoyl-ACP ⇌ NADP + 13-methyl-3-hydroxy-tetra-decanoyl-ACP  (cytosol)
   Genes: AC731_RS16990 and AC731_RS08580 and AC731_RS06795 and AC731_RS08820 and AC731_RS08320 and AC731_RS16830 and AC731_RS08460 and AC731_RS08715 and AC731_RS08230 and AC731_RS08520 and AC731_RS08455 and AC731_RS16845 and AC731_RS08840

98. 13-methyl-3-hydroxy-tetra-decanoyl-ACP hydro-lyase (rxn05402_c0), EC 4.2.1.0
   13-methyl-3-hydroxy-tetra-decanoyl-ACP → H2O + 13-methyl-trans-tetra-dec-2-enoyl-ACP  (cytosol)

99. 13-methyl-trans-tetra-dec-2-enoyl-ACP:NAD+ oxidoreductase (A-specific) (rxn05443_c0), EC 1.3.1.0
   NADH + H+ + 13-methyl-trans-tetra-dec-2-enoyl-ACP → NAD + 13-methyl-tetra-decanoyl-ACP  (cytosol)
   Genes: AC731_RS08065 and AC731_RS04050 and AC731_RS07450

100. 13-methyl-tetra-decanoyl-ACP:malonyl-[acyl-carrier-protein] C-acyltransferase (decarboxylating) (rxn05404_c0), EC 2.3.1.0
   Malonyl-acyl-carrierprotein- + 13-methyl-tetra-decanoyl-ACP → CO2 + ACP + 15-methyl-3-oxo-hexa-decanoyl-ACP  (cytosol)
   Genes: AC731_RS06785 and AC731_RS06805

101. 15-methyl-3-oxo-hexa-decanoyl-ACP:NADP+ oxidoreductase (rxn05405_c0), EC 1.1.1.0
   NADPH + H+ + 15-methyl-3-oxo-hexa-decanoyl-ACP ⇌ NADP + 15-methyl-3-hydroxy-hexa-decanoyl-ACP  (cytosol)
   Genes: AC731_RS16990 and AC731_RS16845 and AC731_RS08580 and AC731_RS06795 and AC731_RS08820 and AC731_RS08320 and AC731_RS08230 and AC731_RS08460 and AC731_RS08715 and AC731_RS08520 and AC731_RS08455 and AC731_RS16830 and AC731_RS08840

102. 15-methyl-3-hydroxy-hexa-decanoyl-ACP hydro-lyase (rxn05406_c0), EC 4.2.1.0
   15-methyl-3-hydroxy-hexa-decanoyl-ACP → H2O + 15-methyl-trans-hexa-dec-2-enoyl-ACP  (cytosol)

103. 15-methyl-trans-hexa-dec-2-enoyl-ACP:NAD+ oxidoreductase (A-specific) (rxn05444_c0), EC 1.3.1.0
   NADH + H+ + 15-methyl-trans-hexa-dec-2-enoyl-ACP → NAD + 15-methyl-hexa-decanoyl-ACP  (cytosol)
   Genes: AC731_RS08065 and AC731_RS04050 and AC731_RS07450

104. 4-methyl-3-oxo-pentanoyl-ACP:NADP+ oxidoreductase (rxn05410_c0), EC 1.1.1.0
   NADPH + H+ + 4-methyl-3-oxo-pentanoyl-ACP ⇌ NADP + 4-methyl-3-hydroxy-pentanoyl-ACP  (cytosol)
   Genes: AC731_RS16990 and AC731_RS16845 and AC731_RS08580 and AC731_RS06795 and AC731_RS08820 and AC731_RS08320 and AC731_RS08230 and AC731_RS08460 and AC731_RS08715 and AC731_RS08520 and AC731_RS08455 and AC731_RS16830 and AC731_RS08840

105. 4-methyl-3-oxo-hexanoyl-ACP:NADP+ oxidoreductase (rxn05360_c0), EC 1.1.1.0
   NADPH + H+ + 4-methyl-3-oxo-hexanoyl-ACP ⇌ NADP + 4-methyl-3-hydroxy-hexanoyl-ACP  (cytosol)
   Genes: AC731_RS16990 and AC731_RS08580 and AC731_RS16845 and AC731_RS06795 and AC731_RS08820 and AC731_RS08320 and AC731_RS08460 and AC731_RS08715 and AC731_RS08230 and AC731_RS08520 and AC731_RS08455 and AC731_RS16830 and AC731_RS08840